One subsystem of Universal-model-MNXref-all (YunliEricHsieh/IMIC), a genome-scale metabolic model of an organism or community that the file does not name: 9438 reactions (part 15 of 38).
The model file names no subsystems; reactions are grouped by the subsystem or pathway that their identifiers have in BiGG, VMH, KEGG or MetaCyc, so a group may be only a fragment of its pathway.

3285. MNXR102552_e
   H(+) [cytosol] + ADP [cytosol] + phosphate [cytosol] + Phosphatidylglycerophosphate (ditetradec-7-enoyl, n-C14:1) [extracellular space] ⇌ ATP [cytosol] + Phosphatidylglycerophosphate (ditetradec-7-enoyl, n-C14:1) [cytosol] + H2O [cytosol]

3286. MNXR102556_e
   Phosphatidylglycerophosphate (1-(11Z)-octadecenoyl,2-hexadecanoyl, 18:1(11Z)/16:0) [cytosol] + H(+) [extracellular space] + ADP [extracellular space] + phosphate [extracellular space] ⇌ Phosphatidylglycerophosphate (1-(11Z)-octadecenoyl,2-hexadecanoyl, 18:1(11Z)/16:0) [extracellular space] + ATP [extracellular space] + H2O [extracellular space]

3287. MNXR102557_e
   Phosphatidylglycerophosphate (1-(9Z)-octadecenoyl,2-hexadecanoyl, 18:1(9Z)/16:0) [cytosol] + H(+) [extracellular space] + ADP [extracellular space] + phosphate [extracellular space] ⇌ Phosphatidylglycerophosphate (1-(9Z)-octadecenoyl,2-hexadecanoyl, 18:1(9Z)/16:0) [extracellular space] + ATP [extracellular space] + H2O [extracellular space]

3288. MNXR102558_e
   H(+) [cytosol] + ADP [cytosol] + phosphate [cytosol] + Phosphatidylglycerophosphate (dioctadec-11-enoyl, n-C18:1) [extracellular space] ⇌ ATP [cytosol] + Phosphatidylglycerophosphate (dioctadec-11-enoyl, n-C18:1) [cytosol] + H2O [cytosol]

3289. MNXR102620_e
   Phenol palmitic acid [cytosol] ⇌ Phenol palmitic acid [extracellular space]

3290. MNXR102621_e
   N(2)-phenylacetyl-L-glutamine [cytosol] ⇌ N(2)-phenylacetyl-L-glutamine [extracellular space]

3291. MNXR102622_e
   phenethyl acetate [cytosol] ⇌ phenethyl acetate [extracellular space]

3292. MNXR102652_e
   H(+) [cytosol] + phylloquinone [cytosol] + ADP [cytosol] + phosphate [cytosol] ⇌ ATP [cytosol] + H2O [cytosol] + phylloquinone [extracellular space]

3293. MNXR105205_e
   phylloquinone [cytosol] ⇌ phylloquinone [extracellular space]

3294. MNXR102660_e
   3,7,11,15-tetramethylhexadecanoate [cytosol] ⇌ 3,7,11,15-tetramethylhexadecanoate [extracellular space]

3295. MNXR102846_e
   heptanedioate [cytosol] ⇌ heptanedioate [extracellular space]

3296. MNXR102870_e
   H(+) [cytosol] + ADP [cytosol] + 2 phosphate [cytosol] ⇌ ATP [cytosol] + H2O [cytosol] + phosphate [extracellular space]

3297. MNXR102872_e
   H(+) [cytosol] + phosphate [cytosol] ⇌ H(+) [extracellular space] + phosphate [extracellular space]

3298. MNXR102873_e
   2 H(+) [cytosol] + phosphate [cytosol] ⇌ 2 H(+) [extracellular space] + phosphate [extracellular space]

3299. MNXR103051_e
   (R)-pantothenate [cytosol] ⇌ (R)-pantothenate [extracellular space]

3300. MNXR103053_e
   H(+) [cytosol] + (R)-pantothenate [cytosol] ⇌ H(+) [extracellular space] + (R)-pantothenate [extracellular space]

3301. MNXR103071_e
   propanal [cytosol] ⇌ propanal [extracellular space]

3302. MNXR103106_e
   Phenol phthiocerol dimycocerosate (Mtb) [cytosol] ⇌ Phenol phthiocerol dimycocerosate (Mtb) [extracellular space]

3303. MNXR103110_e
   prephenate [cytosol] ⇌ prephenate [extracellular space]

3304. MNXR103111_e
   H(+) [cytosol] + diphosphate [cytosol] + ADP [cytosol] + phosphate [cytosol] ⇌ ATP [cytosol] + H2O [cytosol] + diphosphate [extracellular space]

3305. MNXR103112_e
   diphosphate [cytosol] ⇌ diphosphate [extracellular space]

3306. MNXR103117_e
   5-diphospho-1D-myo-inositol 1,2,3,4,6-pentakisphosphate [cytosol] ⇌ 5-diphospho-1D-myo-inositol 1,2,3,4,6-pentakisphosphate [extracellular space]

3307. MNXR103124_e
   H(+) [cytosol] + 1-propanol [cytosol] ⇌ H(+) [extracellular space] + 1-propanol [extracellular space]

3308. MNXR103125_e
   1-propanol [cytosol] ⇌ 1-propanol [extracellular space]

3309. MNXR103133_e
   triphosphate [cytosol] ⇌ triphosphate [extracellular space]

3310. MNXR135003_e
   H(+) [cytosol] + triphosphate [cytosol] ⇌ H(+) [extracellular space] + triphosphate [extracellular space]

3311. MNXR103135_e
   H(+) [cytosol] + 3-phenylpropanoate [cytosol] ⇌ H(+) [extracellular space] + 3-phenylpropanoate [extracellular space]

3312. MNXR103136_e
   3-phenylpropanoate [cytosol] ⇌ 3-phenylpropanoate [extracellular space]

3313. MNXR103141_e
   Peptidoglycan subunit of Synechocystis sp. PCC8603 [cytosol] ⇌ Peptidoglycan subunit of Synechocystis sp. PCC8603 [extracellular space]

3314. MNXR103151_e
   phosphonate [cytosol] ⇌ phosphonate [extracellular space]

3315. MNXR115563_e
   H(+) [cytosol] + phosphonate [cytosol] + ADP [cytosol] + phosphate [cytosol] ⇌ ATP [cytosol] + H2O [cytosol] + phosphonate [extracellular space]

3316. MNXR103168_e
   progesterone [cytosol] ⇌ progesterone [extracellular space]

3317. MNXR103182_e
   2,6,10,14-tetramethylpentadecanal [cytosol] ⇌ 2,6,10,14-tetramethylpentadecanal [extracellular space]

3318. MNXR103183_e
   pristanoyl-CoA [cytosol] + H(+) [extracellular space] + ADP [extracellular space] + phosphate [extracellular space] ⇌ pristanoyl-CoA [extracellular space] + ATP [extracellular space] + H2O [extracellular space]

3319. MNXR103184_e
   pristanoyl-CoA [cytosol] ⇌ pristanoyl-CoA [extracellular space]

3320. MNXR103188_e
   H(+) [cytosol] + D-proline [cytosol] ⇌ H(+) [extracellular space] + D-proline [extracellular space]

3321. MNXR103209_e
   D-proline [cytosol] ⇌ D-proline [extracellular space]

3322. MNXR156014_e
   H(+) [cytosol] + D-proline [cytosol] + ADP [cytosol] + phosphate [cytosol] ⇌ ATP [cytosol] + H2O [cytosol] + D-proline [extracellular space]

3323. MNXR103189_e
   H(+) [cytosol] + L-prolinylglycine [cytosol] ⇌ H(+) [extracellular space] + L-prolinylglycine [extracellular space]

3324. MNXR146130_e
   H(+) [cytosol] + ADP [cytosol] + L-prolinylglycine [cytosol] + phosphate [cytosol] ⇌ ATP [cytosol] + H2O [cytosol] + L-prolinylglycine [extracellular space]

3325. MNXR146132_e
   L-prolinylglycine [cytosol] ⇌ L-prolinylglycine [extracellular space]

3326. MNXR103193_e
   H(+) [cytosol] + L-proline betaine [cytosol] + ADP [cytosol] + phosphate [cytosol] ⇌ ATP [cytosol] + H2O [cytosol] + L-proline betaine [extracellular space]

3327. MNXR143056_e
   L-proline betaine [cytosol] ⇌ L-proline betaine [extracellular space]

3328. MNXR103218_e
   H(+) [cytosol] + ADP [cytosol] + phosphate [cytosol] + Phosphatidylserine (didodecanoyl, n-C12:0) [extracellular space] ⇌ ATP [cytosol] + Phosphatidylserine (didodecanoyl, n-C12:0) [cytosol] + H2O [cytosol]

3329. MNXR103219_e
   H(+) [cytosol] + ADP [cytosol] + phosphate [cytosol] + Phosphatidylserine (ditetradecanoyl, n-C14:0) [extracellular space] ⇌ ATP [cytosol] + Phosphatidylserine (ditetradecanoyl, n-C14:0) [cytosol] + H2O [cytosol]

3330. MNXR103220_e
   H(+) [cytosol] + ADP [cytosol] + phosphate [cytosol] + Phosphatidylserine (ditetradec-7-enoyl, n-C14:1) [extracellular space] ⇌ ATP [cytosol] + Phosphatidylserine (ditetradec-7-enoyl, n-C14:1) [cytosol] + H2O [cytosol]

3331. MNXR103221_e
   H(+) [cytosol] + ADP [cytosol] + phosphate [cytosol] + Phosphatidylserine (dihexadecanoyl, n-C16:0) [extracellular space] ⇌ ATP [cytosol] + Phosphatidylserine (dihexadecanoyl, n-C16:0) [cytosol] + H2O [cytosol]

3332. MNXR103222_e
   H(+) [cytosol] + ADP [cytosol] + phosphate [cytosol] + Phosphatidylserine (dihexadec-9-enoyl, n-C16:1) [extracellular space] ⇌ ATP [cytosol] + Phosphatidylserine (dihexadec-9-enoyl, n-C16:1) [cytosol] + H2O [cytosol]

3333. MNXR103223_e
   H(+) [cytosol] + ADP [cytosol] + phosphate [cytosol] + Phosphatidylserine (dioctadecanoyl, n-C18:0) [extracellular space] ⇌ ATP [cytosol] + Phosphatidylserine (dioctadecanoyl, n-C18:0) [cytosol] + H2O [cytosol]

3334. MNXR103224_e
   H(+) [cytosol] + ADP [cytosol] + phosphate [cytosol] + Phosphatidylserine (dioctadec-11-enoyl, n-C18:1) [extracellular space] ⇌ ATP [cytosol] + Phosphatidylserine (dioctadec-11-enoyl, n-C18:1) [cytosol] + H2O [cytosol]

3335. MNXR103227_e
   H(+) [cytosol] + N(6)-(D-psicosyl)-L-lysine [cytosol] ⇌ H(+) [extracellular space] + N(6)-(D-psicosyl)-L-lysine [extracellular space]

3336. MNXR103228_e
   N(6)-(D-psicosyl)-L-lysine [cytosol] ⇌ N(6)-(D-psicosyl)-L-lysine [extracellular space]

3337. MNXR103244_e
   H(+) [cytosol] + O-phospho-D-serine [cytosol] ⇌ H(+) [extracellular space] + O-phospho-D-serine [extracellular space]

3338. MNXR143057_e
   O-phospho-D-serine [cytosol] ⇌ O-phospho-D-serine [extracellular space]

3339. MNXR103247_e
   H(+) [cytosol] + Phosphatidylserine (homo sapiens) [cytosol] + ADP [cytosol] + phosphate [cytosol] ⇌ ATP [cytosol] + H2O [cytosol] + Phosphatidylserine (homo sapiens) [extracellular space]

3340. MNXR103249_e
   Phosphatidylserine (homo sapiens) [cytosol] + H(+) [extracellular space] + ADP [extracellular space] + phosphate [extracellular space] ⇌ Phosphatidylserine (homo sapiens) [extracellular space] + ATP [extracellular space] + H2O [extracellular space]

3341. MNXR192024_e
   Phosphatidylserine (homo sapiens) [cytosol] ⇌ Phosphatidylserine (homo sapiens) [extracellular space]

3342. MNXR103318_e
   Phosphatidylserine (yeast specific) [cytosol] ⇌ Phosphatidylserine (yeast specific) [extracellular space]

3343. MNXR103320_e
   pentanoate [cytosol] ⇌ pentanoate [extracellular space]

3344. MNXR99203_e
   H(+) [cytosol] + diphosphate [cytosol] + AMP [cytosol] + Pentanoyl-CoA [cytosol] ⇌ ATP [cytosol] + CoA [cytosol] + H(+) [extracellular space] + pentanoate [extracellular space]

3345. MNXR103321_e
   Phosphatidyl 1D myo inositol (yeast specific) [cytosol] ⇌ Phosphatidyl 1D myo inositol (yeast specific) [extracellular space]

3346. MNXR103322_e
   Phosphatidyl 1D myo 4 inositol (yeast specific) [cytosol] ⇌ Phosphatidyl 1D myo 4 inositol (yeast specific) [extracellular space]

3347. MNXR103325_e
   pentadecanoate [cytosol] ⇌ pentadecanoate [extracellular space]

3348. MNXR158266_e
   pentadecanoate [cytosol] + H(+) [extracellular space] + ADP [extracellular space] + phosphate [extracellular space] ⇌ pentadecanoate [extracellular space] + ATP [extracellular space] + H2O [extracellular space]

3349. MNXR103356_e
   pyridoxamine 5'-phosphate [cytosol] ⇌ pyridoxamine 5'-phosphate [extracellular space]

3350. MNXR103358_e
   pyridoxamine [cytosol] ⇌ pyridoxamine [extracellular space]

3351. MNXR103359_e
   pyridoxal 5'-phosphate [cytosol] ⇌ pyridoxal 5'-phosphate [extracellular space]

3352. MNXR103364_e
   pyridoxine [cytosol] ⇌ pyridoxine [extracellular space]

3353. MNXR103370_e
   pyridoxal [cytosol] ⇌ pyridoxal [extracellular space]

3354. MNXR103388_e
   p-xylene [cytosol] ⇌ p-xylene [extracellular space]

3355. MNXR103390_e
   ubiquinol-10 [cytosol] ⇌ ubiquinol-10 [extracellular space]

3356. MNXR103417_e
   H(+) [cytosol] + raffinose [cytosol] + ADP [cytosol] + phosphate [cytosol] ⇌ ATP [cytosol] + H2O [cytosol] + raffinose [extracellular space]

3357. MNXR103418_e
   raffinose [cytosol] ⇌ raffinose [extracellular space]

3358. MNXR146218_e
   H(+) [cytosol] + raffinose [cytosol] ⇌ H(+) [extracellular space] + raffinose [extracellular space]

3359. MNXR103427_e
   isotretinoin [cytosol] ⇌ isotretinoin [extracellular space]

3360. MNXR103438_e
   ribitol [cytosol] ⇌ ribitol [extracellular space]

3361. MNXR104121_e
   H(+) [cytosol] + ribitol [cytosol] ⇌ H(+) [extracellular space] + ribitol [extracellular space]

3362. MNXR178997_e
   H(+) [cytosol] + ribitol [cytosol] + ADP [cytosol] + phosphate [cytosol] ⇌ ATP [cytosol] + H2O [cytosol] + ribitol [extracellular space]

3363. MNXR103920_e
   thromboxane A2 [cytosol] + H2O [cytosol] ⇌ 11-dehydrothromboxane B2 [extracellular space]

3364. MNXR155141_e
   H(+) [cytosol] + ADP [cytosol] + phosphate [cytosol] + 11-dehydrothromboxane B2 [extracellular space] ⇌ ATP [cytosol] + 11-dehydrothromboxane B2 [cytosol] + H2O [cytosol]

3365. MNXR156432_e
   11-dehydrothromboxane B2 [cytosol] ⇌ 11-dehydrothromboxane B2 [extracellular space]

3366. MNXR103992_e
   Residual-atoms-of-reaction-DMBZIDSYN [cytosol] ⇌ Residual-atoms-of-reaction-DMBZIDSYN [extracellular space]

3367. MNXR103996_e
   Fatty acid retinol [cytosol] ⇌ Fatty acid retinol [extracellular space]

3368. MNXR103997_e
   Fatty acid 9-cis-retinol [cytosol] ⇌ Fatty acid 9-cis-retinol [extracellular space]

3369. MNXR103998_e
   Fatty acid 11-cis-retinol [cytosol] ⇌ Fatty acid 11-cis-retinol [extracellular space]

3370. MNXR104005_e
   all-trans-retinal [cytosol] ⇌ all-trans-retinal [extracellular space]

3371. MNXR162542_e
   H(+) [cytosol] + all-trans-retinal [cytosol] + ADP [cytosol] + phosphate [cytosol] ⇌ ATP [cytosol] + H2O [cytosol] + all-trans-retinal [extracellular space]

3372. MNXR104009_e
   Retinoyl glucuronide [cytosol] ⇌ Retinoyl glucuronide [extracellular space]

3373. MNXR104012_e
   all-trans-retinol [cytosol] ⇌ all-trans-retinol [extracellular space]

3374. MNXR104035_e
   D-ribose [cytosol] + H(+) [extracellular space] + ADP [extracellular space] + phosphate [extracellular space] ⇌ D-ribose [extracellular space] + ATP [extracellular space] + H2O [extracellular space]

3375. MNXR104036_e
   D-ribose [cytosol] ⇌ D-ribose [extracellular space]

3376. MNXR104037_e
   H(+) [cytosol] + D-ribose [cytosol] ⇌ H(+) [extracellular space] + D-ribose [extracellular space]

3377. MNXR146302_e
   H(+) [cytosol] + D-ribose [cytosol] + ADP [cytosol] + phosphate [cytosol] ⇌ ATP [cytosol] + H2O [cytosol] + D-ribose [extracellular space]

3378. MNXR104040_e
   H(+) [cytosol] + ADP [cytosol] + fucose [cytosol] + phosphate [cytosol] ⇌ ATP [cytosol] + H2O [cytosol] + fucose [extracellular space]

3379. MNXR146307_e
   H(+) [cytosol] + fucose [cytosol] ⇌ H(+) [extracellular space] + fucose [extracellular space]

3380. MNXR146310_e
   fucose [cytosol] ⇌ fucose [extracellular space]

3381. MNXR104153_e
   PA6 [cytosol] ⇌ PA6 [extracellular space]

3382. MNXR104154_e
   De-Fuc form of PA6 [cytosol] ⇌ De-Fuc form of PA6 [extracellular space]

3383. MNXR104247_e
   H(+) [cytosol] + Salmochelin-S2-Fe-III [cytosol] + ADP [cytosol] + phosphate [cytosol] ⇌ ATP [cytosol] + H2O [cytosol] + Salmochelin-S2-Fe-III [extracellular space]

3384. MNXR143067_e
   Salmochelin-S2-Fe-III [cytosol] ⇌ Salmochelin-S2-Fe-III [extracellular space]

3385. MNXR104251_e
   Salmochelin-S2 [cytosol] ⇌ Salmochelin-S2 [extracellular space]

3386. MNXR104256_e
   H(+) [cytosol] + Salmochelin-S4-Fe-III [cytosol] + ADP [cytosol] + phosphate [cytosol] ⇌ ATP [cytosol] + H2O [cytosol] + Salmochelin-S4-Fe-III [extracellular space]

3387. MNXR143069_e
   Salmochelin-S4-Fe-III [cytosol] ⇌ Salmochelin-S4-Fe-III [extracellular space]

3388. MNXR104260_e
   Salmochelin-S4 [cytosol] + H(+) [extracellular space] + ADP [extracellular space] + phosphate [extracellular space] ⇌ Salmochelin-S4 [extracellular space] + ATP [extracellular space] + H2O [extracellular space]

3389. MNXR143068_e
   Salmochelin-S4 [cytosol] ⇌ Salmochelin-S4 [extracellular space]

3390. MNXR104262_e
   Salmochelin-SX [cytosol] ⇌ Salmochelin-SX [extracellular space]

3391. MNXR104273_e
   sarcosine [cytosol] ⇌ sarcosine [extracellular space]

3392. MNXR104289_e
   L-glucitol [cytosol] ⇌ L-glucitol [extracellular space]

3393. MNXR137369_e
   H(+) [cytosol] + L-glucitol [cytosol] ⇌ H(+) [extracellular space] + L-glucitol [extracellular space]

3394. MNXR104292_e
   phytanoyl-CoA [cytosol] + H(+) [extracellular space] + ADP [extracellular space] + phosphate [extracellular space] ⇌ phytanoyl-CoA [extracellular space] + ATP [extracellular space] + H2O [extracellular space]

3395. MNXR104293_e
   phytanoyl-CoA [cytosol] ⇌ phytanoyl-CoA [extracellular space]

3396. MNXR104294_e
   4,8-dimethylnonanoyl-CoA [cytosol] ⇌ 4,8-dimethylnonanoyl-CoA [extracellular space]

3397. MNXR104303_e
   L-adenosylselenohomocysteine [cytosol] ⇌ L-adenosylselenohomocysteine [extracellular space]

3398. MNXR104304_e
   L-adenosylselenomethionine [cytosol] ⇌ L-adenosylselenomethionine [extracellular space]

3399. MNXR104306_e
   decanedioate [cytosol] ⇌ decanedioate [extracellular space]

3400. MNXR137065_e
   2 H(+) [cytosol] + decanedioate [cytosol] ⇌ 2 H(+) [extracellular space] + decanedioate [extracellular space]

3401. MNXR104356_e
   S-sulfo-L-cysteine [cytosol] ⇌ S-sulfo-L-cysteine [extracellular space]

3402. MNXR185788_e
   H(+) [cytosol] + S-sulfo-L-cysteine [cytosol] ⇌ H(+) [extracellular space] + S-sulfo-L-cysteine [extracellular space]

3403. MNXR104359_e
   Sulfatide galactocerebroside (homo sapiens) [cytosol] ⇌ Sulfatide galactocerebroside (homo sapiens) [extracellular space]

3404. MNXR104360_e
   Sulfatide galactocerebroside [cytosol] ⇌ Sulfatide galactocerebroside [extracellular space]

3405. MNXR104393_e
   H(+) [cytosol] + shikimate [cytosol] ⇌ H(+) [extracellular space] + shikimate [extracellular space]

3406. MNXR104394_e
   shikimate [cytosol] ⇌ shikimate [extracellular space]

3407. MNXR104441_e
   (S)-3-sulfolactate [cytosol] ⇌ (S)-3-sulfolactate [extracellular space]

3408. MNXR104456_e
   sulfur dioxide [cytosol] ⇌ sulfur dioxide [extracellular space]

3409. MNXR104478_e
   Sphingosylphosphorylcholine [cytosol] ⇌ Sphingosylphosphorylcholine [extracellular space]

3410. MNXR104479_e
   sphing-4-enine-phosphocholine [cytosol] ⇌ sphing-4-enine-phosphocholine [extracellular space]

3411. MNXR104483_e
   sphinganine [cytosol] ⇌ sphinganine [extracellular space]

3412. MNXR104484_e
   sphing-4-enine [cytosol] ⇌ sphing-4-enine [extracellular space]

3413. MNXR104489_e
   Sphingomyelin betaine [cytosol] ⇌ Sphingomyelin betaine [extracellular space]

3414. MNXR104505_e
   (S)-2,3-epoxysqualene [cytosol] ⇌ (S)-2,3-epoxysqualene [extracellular space]

3415. MNXR104516_e
   Sulfoquinovosyldiacylglycerol (1-(11Z)-octadecenoyl,2-hexadecanoyl, 18:1(11Z)/16:0) [cytosol] ⇌ Sulfoquinovosyldiacylglycerol (1-(11Z)-octadecenoyl,2-hexadecanoyl, 18:1(11Z)/16:0) [extracellular space]

3416. MNXR104517_e
   Sulfoquinovosyldiacylglycerol (1-(9Z)-octadecenoyl,2-hexadecanoyl, 18:1(9Z)/16:0) [cytosol] ⇌ Sulfoquinovosyldiacylglycerol (1-(9Z)-octadecenoyl,2-hexadecanoyl, 18:1(9Z)/16:0) [extracellular space]

3417. MNXR104530_e
   squalene [cytosol] ⇌ squalene [extracellular space]

3418. MNXR104598_e
   octadecanoyl-CoA [cytosol] ⇌ octadecanoyl-CoA [extracellular space]

3419. MNXR188872_e
   octadecanoyl-CoA [cytosol] + H(+) [extracellular space] + ADP [extracellular space] + phosphate [extracellular space] ⇌ octadecanoyl-CoA [extracellular space] + ATP [extracellular space] + H2O [extracellular space]

3420. MNXR190978_e
   H(+) [cytosol] + octadecanoyl-CoA [cytosol] + ADP [cytosol] + phosphate [cytosol] ⇌ ATP [cytosol] + H2O [cytosol] + octadecanoyl-CoA [extracellular space]

3421. MNXR104601_e
   (6Z,9Z,12Z,15Z)-octadecatetraenoyl-CoA [cytosol] + H(+) [extracellular space] + ADP [extracellular space] + phosphate [extracellular space] ⇌ (6Z,9Z,12Z,15Z)-octadecatetraenoyl-CoA [extracellular space] + ATP [extracellular space] + H2O [extracellular space]

3422. MNXR104609_e
   octanedioate [cytosol] ⇌ octanedioate [extracellular space]

3423. MNXR104645_e
   H(+) [cytosol] + sulfoacetate [cytosol] + ADP [cytosol] + phosphate [cytosol] ⇌ ATP [cytosol] + H2O [cytosol] + sulfoacetate [extracellular space]

3424. MNXR104646_e
   sulfoacetate [cytosol] ⇌ sulfoacetate [extracellular space]

3425. MNXR104656_e
   Ser FSLASH Thr [cytosol] ⇌ Ser FSLASH Thr [extracellular space]

3426. MNXR104658_e
   sulfur [cytosol] ⇌ sulfur [extracellular space]

3427. MNXR104662_e
   (E)-4-coumarate [cytosol] ⇌ (E)-4-coumarate [extracellular space]

3428. MNXR162805_e
   H(+) [cytosol] + (E)-4-coumarate [cytosol] + H2O [extracellular space] ⇌ H2O [cytosol] + H(+) [extracellular space] + (E)-4-coumarate [extracellular space]

3429. MNXR104712_e
   Triacylglycerol (homo sapiens) [cytosol] ⇌ Triacylglycerol (homo sapiens) [extracellular space]

3430. MNXR104713_e
   Triglyceride [cytosol] ⇌ Triglyceride [extracellular space]

3431. MNXR104731_e
   H(+) [cytosol] + taurine [cytosol] ⇌ H(+) [extracellular space] + taurine [extracellular space]

3432. MNXR104732_e
   H(+) [cytosol] + taurine [cytosol] + ADP [cytosol] + phosphate [cytosol] ⇌ ATP [cytosol] + H2O [cytosol] + taurine [extracellular space]

3433. MNXR104733_e
   taurine [cytosol] ⇌ taurine [extracellular space]

3434. MNXR104736_e
   taxol [cytosol] ⇌ taxol [extracellular space]

3435. MNXR104738_e
   tricarballylate [cytosol] ⇌ tricarballylate [extracellular space]

3436. MNXR104739_e
   H(+) [cytosol] + tricarballylate [cytosol] ⇌ H(+) [extracellular space] + tricarballylate [extracellular space]

3437. MNXR104749_e
   thiocyanate [cytosol] ⇌ thiocyanate [extracellular space]

3438. MNXR104764_e
   Protein disulfide isomerase II (reduced) [cytosol] + Fused thiol:disulfide interchange protein (oxidized) [extracellular space] ⇌ Protein disulfide isomerase II (oxidized) [cytosol] + Fused thiol:disulfide interchange protein (reduced) [extracellular space]

3439. MNXR104765_e
   Periplasmic disulfide isomerase/thiol-disulphide oxidase (reduced) [cytosol] + Fused thiol:disulfide interchange protein (oxidized) [extracellular space] ⇌ Periplasmic disulfide isomerase/thiol-disulphide oxidase (oxidized) [cytosol] + Fused thiol:disulfide interchange protein (reduced) [extracellular space]

3440. MNXR104777_e
   Tegafur [cytosol] ⇌ Tegafur [extracellular space]

3441. MNXR104782_e
   (6Z,9Z,12Z,15Z,18Z,21Z)-tetracosahexaenoyl-CoA [cytosol] ⇌ (6Z,9Z,12Z,15Z,18Z,21Z)-tetracosahexaenoyl-CoA [extracellular space]

3442. MNXR104783_e
   Tetracosahexaenoic acid, n-3 [cytosol] ⇌ Tetracosahexaenoic acid, n-3 [extracellular space]

3443. MNXR158330_e
   Tetracosahexaenoic acid, n-3 [cytosol] + H(+) [extracellular space] + ADP [extracellular space] + phosphate [extracellular space] ⇌ Tetracosahexaenoic acid, n-3 [extracellular space] + ATP [extracellular space] + H2O [extracellular space]

3444. MNXR104784_e
   (9Z,12Z,15Z,18Z,21Z)-tetracosapentaenoyl-CoA [cytosol] ⇌ (9Z,12Z,15Z,18Z,21Z)-tetracosapentaenoyl-CoA [extracellular space]

3445. MNXR104786_e
   Tetracosapentaenoyl carnitine [cytosol] ⇌ Tetracosapentaenoyl carnitine [extracellular space]

3446. MNXR104787_e
   (9Z,12Z,15Z,18Z,21Z)-tetracosapentaenoate [cytosol] ⇌ (9Z,12Z,15Z,18Z,21Z)-tetracosapentaenoate [extracellular space]

3447. MNXR158328_e
   (9Z,12Z,15Z,18Z,21Z)-tetracosapentaenoate [cytosol] + H(+) [extracellular space] + ADP [extracellular space] + phosphate [extracellular space] ⇌ (9Z,12Z,15Z,18Z,21Z)-tetracosapentaenoate [extracellular space] + ATP [extracellular space] + H2O [extracellular space]

3448. MNXR104788_e
   (6Z,9Z,12Z,15Z,18Z)-tetracosapentaenoyl-CoA [cytosol] ⇌ (6Z,9Z,12Z,15Z,18Z)-tetracosapentaenoyl-CoA [extracellular space]

3449. MNXR104790_e
   Tetracosapentaenoyl carnitine [cytosol] ⇌ Tetracosapentaenoyl carnitine [extracellular space]

3450. MNXR104791_e
   (6Z,9Z,12Z,15Z,18Z)-tetracosapentaenoate [cytosol] ⇌ (6Z,9Z,12Z,15Z,18Z)-tetracosapentaenoate [extracellular space]

3451. MNXR158347_e
   (6Z,9Z,12Z,15Z,18Z)-tetracosapentaenoate [cytosol] + H(+) [extracellular space] + ADP [extracellular space] + phosphate [extracellular space] ⇌ (6Z,9Z,12Z,15Z,18Z)-tetracosapentaenoate [extracellular space] + ATP [extracellular space] + H2O [extracellular space]

3452. MNXR104792_e
   (9Z,12Z,15Z,18Z)-tetracosatetraenoyl-CoA [cytosol] ⇌ (9Z,12Z,15Z,18Z)-tetracosatetraenoyl-CoA [extracellular space]

3453. MNXR104794_e
   Tetracosatetraenoyl carnitine [cytosol] ⇌ Tetracosatetraenoyl carnitine [extracellular space]

3454. MNXR104795_e
   Tetracosatetraenoic acid n-6 [cytosol] ⇌ Tetracosatetraenoic acid n-6 [extracellular space]

3455. MNXR158345_e
   Tetracosatetraenoic acid n-6 [cytosol] + H(+) [extracellular space] + ADP [extracellular space] + phosphate [extracellular space] ⇌ Tetracosatetraenoic acid n-6 [extracellular space] + ATP [extracellular space] + H2O [extracellular space]

3456. MNXR104800_e
   Thioguanine [cytosol] ⇌ Thioguanine [extracellular space]

3457. MNXR104814_e
   H(+) [cytosol] + thioglycolate [cytosol] + ADP [cytosol] + phosphate [cytosol] ⇌ ATP [cytosol] + H2O [cytosol] + thioglycolate [extracellular space]

3458. MNXR143078_e
   thioglycolate [cytosol] ⇌ thioglycolate [extracellular space]

3459. MNXR104818_e
   H(+) [cytosol] + thymidine [cytosol] ⇌ H(+) [extracellular space] + thymidine [extracellular space]

3460. MNXR104821_e
   thymidine [cytosol] ⇌ thymidine [extracellular space]

3461. MNXR104845_e
   O-phospho-L-threonine [cytosol] ⇌ O-phospho-L-threonine [extracellular space]

3462. MNXR136678_e
   H(+) [cytosol] + O-phospho-L-threonine [cytosol] ⇌ H(+) [extracellular space] + O-phospho-L-threonine [extracellular space]

3463. MNXR104864_e
   O-tiglylcarnitine [cytosol] ⇌ O-tiglylcarnitine [extracellular space]

3464. MNXR104883_e
   H(+) [cytosol] + trimethylamine [cytosol] ⇌ H(+) [extracellular space] + trimethylamine [extracellular space]

3465. MNXR104884_e
   trimethylamine [cytosol] ⇌ trimethylamine [extracellular space]

3466. MNXR104900_e
   N(6),N(6),N(6)-trimethyl-L-lysine [cytosol] ⇌ N(6),N(6),N(6)-trimethyl-L-lysine [extracellular space]

3467. MNXR104902_e
   (5Z,8Z,11Z,14Z,17Z)-eicosapentaenoyl-CoA [cytosol] ⇌ (5Z,8Z,11Z,14Z,17Z)-eicosapentaenoyl-CoA [extracellular space]

3468. MNXR104909_e
   H(+) [cytosol] + 5-methyl-UMP [cytosol] ⇌ H(+) [extracellular space] + 5-methyl-UMP [extracellular space]

3469. MNXR143081_e
   5-methyl-UMP [cytosol] ⇌ 5-methyl-UMP [extracellular space]

3470. MNXR104915_e
   tolbutamide [cytosol] ⇌ tolbutamide [extracellular space]

3471. MNXR104924_e
   Thioredoxin [cytosol] ⇌ Thioredoxin [extracellular space]

3472. MNXR104936_e
   3,3',5-triiodo-L-thyronine sulfate [cytosol] ⇌ 3,3',5-triiodo-L-thyronine sulfate [extracellular space]

3473. MNXR104955_e
   testosterone 17-O-(beta-D-glucuronate) [cytosol] + H(+) [extracellular space] + ADP [extracellular space] + phosphate [extracellular space] ⇌ testosterone 17-O-(beta-D-glucuronate) [extracellular space] + ATP [extracellular space] + H2O [extracellular space]

3474. MNXR104956_e
   testosterone 17-O-(beta-D-glucuronate) [cytosol] ⇌ testosterone 17-O-(beta-D-glucuronate) [extracellular space]

3475. MNXR104958_e
   testosterone sulfate [cytosol] ⇌ testosterone sulfate [extracellular space]

3476. MNXR104978_e
   H(+) [cytosol] + ADP [cytosol] + tungstate [cytosol] + phosphate [cytosol] ⇌ ATP [cytosol] + H2O [cytosol] + tungstate [extracellular space]

3477. MNXR104979_e
   tungstate [cytosol] ⇌ tungstate [extracellular space]

3478. MNXR104980_e
   thromboxane A2 [cytosol] ⇌ thromboxane A2 [extracellular space]

3479. MNXR104983_e
   sulfuric acid [4-(2-aminoethyl)phenyl] ester [cytosol] ⇌ sulfuric acid [4-(2-aminoethyl)phenyl] ester [extracellular space]

3480. MNXR104985_e
   tyramine [cytosol] ⇌ tyramine [extracellular space]

3481. MNXR134980_e
   H(+) [cytosol] + tyramine [cytosol] ⇌ H(+) [extracellular space] + tyramine [extracellular space]

3482. MNXR105114_e
   Undecaprenyl phosphate-4-amino-4-deoxy-L-arabinose [cytosol] ⇌ Undecaprenyl phosphate-4-amino-4-deoxy-L-arabinose [extracellular space]

3483. MNXR105130_e
   Unknown degradation product of cbl1 for adocbl-HBI synthesis [cytosol] ⇌ Unknown degradation product of cbl1 for adocbl-HBI synthesis [extracellular space]

3484. MNXR105131_e
   Unknown riboflavin degradation product [cytosol] ⇌ Unknown riboflavin degradation product [extracellular space]

3485. MNXR105147_e
   uracil [cytosol] ⇌ uracil [extracellular space]

3486. MNXR105148_e
   H(+) [cytosol] + uracil [cytosol] ⇌ H(+) [extracellular space] + uracil [extracellular space]

3487. MNXR163276_e
   uracil [cytosol] + xanthine [cytosol] ⇌ uracil [extracellular space] + xanthine [extracellular space]

3488. MNXR105226_e
   xanthine [cytosol] ⇌ xanthine [extracellular space]

3489. MNXR105227_e
   H(+) [cytosol] + xanthine [cytosol] ⇌ H(+) [extracellular space] + xanthine [extracellular space]

3490. MNXR105192_e
   H(+) [cytosol] + 4-hydroxy-3-methoxybenzoate [cytosol] ⇌ H(+) [extracellular space] + 4-hydroxy-3-methoxybenzoate [extracellular space]

3491. MNXR105194_e
   4-hydroxy-3-methoxybenzoate [cytosol] ⇌ 4-hydroxy-3-methoxybenzoate [extracellular space]

3492. MNXR105193_e
   vanillin [cytosol] ⇌ vanillin [extracellular space]

3493. MNXR105211_e
   H(+) [cytosol] + vanillin [cytosol] ⇌ H(+) [extracellular space] + vanillin [extracellular space]

3494. MNXR105201_e
   vitamin D2 [cytosol] ⇌ vitamin D2 [extracellular space]

3495. MNXR105203_e
   calciol [cytosol] ⇌ calciol [extracellular space]

3496. MNXR105219_e
   12-hydroxydodecanoate [cytosol] ⇌ 12-hydroxydodecanoate [extracellular space]

3497. MNXR105220_e
   16-hydroxyhexadecanoate [cytosol] ⇌ 16-hydroxyhexadecanoate [extracellular space]

3498. MNXR105222_e
   14-hydroxytetradecanoate [cytosol] ⇌ 14-hydroxytetradecanoate [extracellular space]

3499. MNXR105233_e
   5beta-cholestane-3alpha,7alpha-diol [cytosol] ⇌ 5beta-cholestane-3alpha,7alpha-diol [extracellular space]

3500. MNXR105236_e
   Cholesterol ester (from FULLR2) [cytosol] ⇌ Cholesterol ester (from FULLR2) [extracellular space]

3501. MNXR105238_e
   Cholesterol ester [cytosol] ⇌ Cholesterol ester [extracellular space]

3502. MNXR105239_e
   (24S)-7alpha-dihydroxycholesterol [cytosol] ⇌ (24S)-7alpha-dihydroxycholesterol [extracellular space]

3503. MNXR105240_e
   7alpha,25-dihydroxycholesterol [cytosol] ⇌ 7alpha,25-dihydroxycholesterol [extracellular space]

3504. MNXR105241_e
   (25R)-cholest-5-en-3beta,7alpha,26-triol [cytosol] ⇌ (25R)-cholest-5-en-3beta,7alpha,26-triol [extracellular space]

3505. MNXR105242_e
   5beta-cholestane-3alpha,7alpha,12alpha-triol [cytosol] ⇌ 5beta-cholestane-3alpha,7alpha,12alpha-triol [extracellular space]

3506. MNXR105244_e
   Xyl-L-Ser (protein) [cytosol] ⇌ Xyl-L-Ser (protein) [extracellular space]

3507. MNXR105251_e
   H(+) [cytosol] + Xylan (4 backbone units, 1 glcur side chain) [cytosol] + ADP [cytosol] + phosphate [cytosol] ⇌ ATP [cytosol] + H2O [cytosol] + Xylan (4 backbone units, 1 glcur side chain) [extracellular space]

3508. MNXR143091_e
   Xylan (4 backbone units, 1 glcur side chain) [cytosol] ⇌ Xylan (4 backbone units, 1 glcur side chain) [extracellular space]

3509. MNXR105252_e
   H(+) [cytosol] + ADP [cytosol] + Xylobiose [cytosol] + phosphate [cytosol] ⇌ ATP [cytosol] + H2O [cytosol] + Xylobiose [extracellular space]

3510. MNXR143093_e
   Xylobiose [cytosol] ⇌ Xylobiose [extracellular space]

3511. MNXR105264_e
   xylitol [cytosol] ⇌ xylitol [extracellular space]

3512. MNXR137055_e
   H(+) [cytosol] + xylitol [cytosol] ⇌ H(+) [extracellular space] + xylitol [extracellular space]

3513. MNXR179000_e
   H(+) [cytosol] + ADP [cytosol] + xylitol [cytosol] + phosphate [cytosol] ⇌ ATP [cytosol] + H2O [cytosol] + xylitol [extracellular space]

3514. MNXR105268_e
   H(+) [cytosol] + D-xylose [cytosol] + ADP [cytosol] + phosphate [cytosol] ⇌ ATP [cytosol] + H2O [cytosol] + D-xylose [extracellular space]

3515. MNXR105270_e
   D-xylose [cytosol] ⇌ D-xylose [extracellular space]

3516. MNXR105271_e
   H(+) [cytosol] + D-xylose [cytosol] ⇌ H(+) [extracellular space] + D-xylose [extracellular space]

3517. MNXR105272_e
   Gamma-Tocopherol [cytosol] ⇌ Gamma-Tocopherol [extracellular space]

3518. MNXR105285_e
   zymosterol [cytosol] ⇌ zymosterol [extracellular space]

3519. MNXR105287_e
   O-antigen-x20-core-oligosaccharide-lipid-A [cytosol] ⇌ O-antigen-x20-core-oligosaccharide-lipid-A [extracellular space]

3520. MNXR105291_e
   Igg [cytosol] ⇌ 2 {[galactosyl-(1,4)-N-Acetyl-glucosaminyl-(1,2)-mannosyl-(1,3)-],[N-acetyl-glucosaminyl-(1,2)-mannosyl-(1,6)-]mannosyl-(1,4)-N-acetyl-glucosaminyl-(1,4)-[fucosyl-(1,6)]-N-acetyl-glucosaminyl}asparagine [cytosol] + 2 Igg hc [extracellular space] + 2 Igg lc [extracellular space]

3521. MNXR105390_e
   GDP [cytosol] + GTP [extracellular space] ⇌ GTP [cytosol] + GDP [extracellular space]

3522. MNXR105391_e
   ApoA1 [cytosol] ⇌ ApoA1 [extracellular space]

3523. MNXR105400_e
   D-ribulose 5-phosphate [cytosol] ⇌ D-ribulose 5-phosphate [extracellular space]

3524. MNXR162616_e
   D-ribulose 5-phosphate [cytosol] + phosphate [extracellular space] ⇌ phosphate [cytosol] + D-ribulose 5-phosphate [extracellular space]

3525. MNXR105401_e
   ATP [cytosol] + phosphate [extracellular space] ⇌ phosphate [cytosol] + ATP [extracellular space]

3526. MNXR105406_e
   (R)-mevalonate [cytosol] ⇌ (R)-mevalonate [extracellular space]

3527. MNXR105410_e
   (R)-pantetheine [cytosol] ⇌ (R)-pantetheine [extracellular space]

3528. MNXR105411_e
   (R)-5,6-Dihydrothymine [cytosol] ⇌ (R)-5,6-Dihydrothymine [extracellular space]

3529. MNXR105412_e
   choloyl-CoA [cytosol] ⇌ choloyl-CoA [extracellular space]

3530. MNXR106313_e
   choloyl-CoA [cytosol] + H(+) [extracellular space] + ADP [extracellular space] + phosphate [extracellular space] ⇌ choloyl-CoA [extracellular space] + ATP [extracellular space] + H2O [extracellular space]

3531. MNXR158853_e
   H(+) [cytosol] + choloyl-CoA [cytosol] ⇌ H(+) [extracellular space] + choloyl-CoA [extracellular space]

3532. MNXR105422_e
   N-[(R)-pantothenoyl]-L-cysteine [cytosol] ⇌ N-[(R)-pantothenoyl]-L-cysteine [extracellular space]

3533. MNXR105423_e
   3alpha,7alpha-dihydroxy-5beta-cholestan-26-oyl-CoA [cytosol] + H(+) [extracellular space] + ADP [extracellular space] + phosphate [extracellular space] ⇌ 3alpha,7alpha-dihydroxy-5beta-cholestan-26-oyl-CoA [extracellular space] + ATP [extracellular space] + H2O [extracellular space]

3534. MNXR158429_e
   3alpha,7alpha-dihydroxy-5beta-cholestan-26-oyl-CoA [cytosol] ⇌ 3alpha,7alpha-dihydroxy-5beta-cholestan-26-oyl-CoA [extracellular space]

3535. MNXR105424_e
   (25R)-3alpha,7alpha,12alpha-trihydroxy-5beta-cholestan-26-oyl-CoA [cytosol] + H(+) [extracellular space] + ADP [extracellular space] + phosphate [extracellular space] ⇌ (25R)-3alpha,7alpha,12alpha-trihydroxy-5beta-cholestan-26-oyl-CoA [extracellular space] + ATP [extracellular space] + H2O [extracellular space]

3536. MNXR158426_e
   (25R)-3alpha,7alpha,12alpha-trihydroxy-5beta-cholestan-26-oyl-CoA [cytosol] ⇌ (25R)-3alpha,7alpha,12alpha-trihydroxy-5beta-cholestan-26-oyl-CoA [extracellular space]

3537. MNXR105425_e
   chenodeoxycholoyl-CoA [cytosol] ⇌ chenodeoxycholoyl-CoA [extracellular space]

3538. MNXR105432_e
   xanthurenate [cytosol] ⇌ xanthurenate [extracellular space]

3539. MNXR105436_e
   CDP-choline [cytosol] ⇌ CDP-choline [extracellular space]

3540. MNXR105454_e
   FADH2 [cytosol] + FAD [extracellular space] ⇌ FAD [cytosol] + FADH2 [extracellular space]

3541. MNXR105477_e
   (9Z)-hexadecenoyl-CoA [cytosol] ⇌ (9Z)-hexadecenoyl-CoA [extracellular space]

3542. MNXR95971_e
   FADH2 [cytosol] + (9Z)-hexadecenoyl-CoA [extracellular space] ⇌ FAD [cytosol] + R group 1 Coenzyme A homo sapiens [extracellular space]

3543. MNXR95972_e
   FADH2 [cytosol] + (9Z)-hexadecenoyl-CoA [extracellular space] ⇌ FAD [cytosol] + R group 1 Coenzyme A [extracellular space]

3544. MNXR96007_e
   FADH2 [cytosol] + (9Z)-hexadecenoyl-CoA [extracellular space] ⇌ FAD [cytosol] + R group 4 Coenzyme A homo sapiens [extracellular space]

3545. MNXR142653_e
   8 FADH2 [cytosol] + 8 (9Z)-octadecenoyl-CoA [extracellular space] ⇌ 8 FAD [cytosol] + 9 R group 4 Coenzyme A homo sapiens [extracellular space]

3546. MNXR142655_e
   8 FADH2 [cytosol] + 8 Vaccenyl coenzyme A [extracellular space] ⇌ 8 FAD [cytosol] + 9 R group 4 Coenzyme A homo sapiens [extracellular space]

3547. MNXR142657_e
   16 FADH2 [cytosol] + 8 (9Z,12Z)-octadecadienoyl-CoA [extracellular space] ⇌ 16 FAD [cytosol] + 9 R group 4 Coenzyme A homo sapiens [extracellular space]

3548. MNXR96008_e
   FADH2 [cytosol] + (9Z)-hexadecenoyl-CoA [extracellular space] ⇌ FAD [cytosol] + R group 4 Coenzyme A [extracellular space]

3549. MNXR142654_e
   8 FADH2 [cytosol] + CoA [cytosol] + 8 (9Z)-octadecenoyl-CoA [extracellular space] ⇌ 8 FAD [cytosol] + 9 R group 4 Coenzyme A [extracellular space]

3550. MNXR142656_e
   8 FADH2 [cytosol] + CoA [cytosol] + 8 Vaccenyl coenzyme A [extracellular space] ⇌ 8 FAD [cytosol] + 9 R group 4 Coenzyme A [extracellular space]

3551. MNXR142658_e
   16 FADH2 [cytosol] + CoA [cytosol] + 8 (9Z,12Z)-octadecadienoyl-CoA [extracellular space] ⇌ 16 FAD [cytosol] + 9 R group 4 Coenzyme A [extracellular space]

3552. MNXR99105_e
   H(+) [cytosol] + (9Z)-hexadecenoyl-CoA [cytosol] + ADP [cytosol] + phosphate [cytosol] ⇌ ATP [cytosol] + H2O [cytosol] + (9Z)-hexadecenoyl-CoA [extracellular space]

3553. MNXR105491_e
   (9E)-octadecenoate [cytosol] + H(+) [extracellular space] + ADP [extracellular space] + phosphate [extracellular space] ⇌ (9E)-octadecenoate [extracellular space] + ATP [extracellular space] + H2O [extracellular space]

3554. MNXR192005_e
   (9E)-octadecenoate [cytosol] ⇌ (9E)-octadecenoate [extracellular space]

3555. MNXR105497_e
   GM4-pool [cytosol] + H(+) [extracellular space] + ADP [extracellular space] + phosphate [extracellular space] ⇌ GM4-pool [extracellular space] + ATP [extracellular space] + H2O [extracellular space]

3556. MNXR142895_e
   GM4-pool [cytosol] ⇌ GM4-pool [extracellular space]

3557. MNXR105498_e
   decanoate [cytosol] + H(+) [extracellular space] + ADP [extracellular space] + phosphate [extracellular space] ⇌ decanoate [extracellular space] + ATP [extracellular space] + H2O [extracellular space]

3558. MNXR137075_e
   H(+) [cytosol] + decanoate [cytosol] ⇌ H(+) [extracellular space] + decanoate [extracellular space]

3559. MNXR97181_e
   decanoate [cytosol] ⇌ decanoate [extracellular space]

3560. MNXR106315_e
   (5Z,8Z,11Z,14Z)-eicosatetraenoyl-CoA [cytosol] + H(+) [extracellular space] + ADP [extracellular space] + phosphate [extracellular space] ⇌ (5Z,8Z,11Z,14Z)-eicosatetraenoyl-CoA [extracellular space] + ATP [extracellular space] + H2O [extracellular space]

3561. MNXR190702_e
   (5Z,8Z,11Z,14Z)-eicosatetraenoyl-CoA [cytosol] ⇌ (5Z,8Z,11Z,14Z)-eicosatetraenoyl-CoA [extracellular space]

3562. MNXR106329_e
   diphosphate [cytosol] + phosphate [extracellular space] ⇌ phosphate [cytosol] + diphosphate [extracellular space]

3563. MNXR106330_e
   (8Z,11Z,14Z)-eicosatrienoyl-CoA [cytosol] ⇌ (8Z,11Z,14Z)-eicosatrienoyl-CoA [extracellular space]

3564. MNXR106400_e
   ATP [cytosol] + ADP [cytosol] ⇌ ATP [extracellular space] + ADP [extracellular space]

3565. MNXR115556_e
   H(+) [cytosol] + ADP [cytosol] + phosphate [cytosol] + Phospholipid [cytosol] ⇌ ATP [cytosol] + H2O [cytosol] + Phospholipid [extracellular space]

Subsystem: Transport